AGORA2 Bifidobacterium bifidum BGN4: Galactose metabolism
Organism: Bifidobacterium bifidum BGN4
7 reactions and 11 genes.

1. b-galactosidase (LACZ), EC 3.2.1.23
   H2O + Lactose → D-Galactose + D-glucose  (cytosol)
   Genes: 484020.6.peg.1596 or 484020.6.peg.1458 or 484020.6.peg.149 or 484020.6.peg.166 or 484020.6.peg.1357 or 484020.6.peg.467

2. Galactokinase (GALK), EC 2.7.1.6
   ATP + D-Galactose → ADP + D-galactopyranose 1-phosphate + H+  (cytosol)
   Genes: 484020.6.peg.391

3. Galactose-1-Phosphate Uridylyltransferase (GALT), EC 2.7.7.10, 2.7.7.64
   D-galactopyranose 1-phosphate + H+ + UTP ⇌ Diphosphate + UDP-D-galactose(2-)  (cytosol)
   Genes: 484020.6.peg.390

4. UDPglucose 4-Epimerase (UDPG4E), EC 5.1.3.2
   UDPglucose ⇌ UDP-D-galactose(2-)  (cytosol)
   Genes: 484020.6.peg.992 or 484020.6.peg.1454

5. UDPglucose-Hexose-1-Phosphate Uridylyltransferase (UGLT), EC 2.7.7.12
   D-galactopyranose 1-phosphate + UDPglucose ⇌ D-Glucose 1-phosphate + UDP-D-galactose(2-)  (cytosol)

6. UTP-Glucose-1-Phosphate Uridylyltransferase (GALU), EC 2.7.7.9
   D-Glucose 1-phosphate + H+ + UTP ⇌ Diphosphate + UDPglucose  (cytosol)
   Genes: 484020.6.peg.916

7. Tagatose-bisphosphate aldolase (TGBPA), EC 4.1.2.40
   D-Tagatose 1,6-biphosphate ⇌ Dihydroxyacetone phosphate + Glyceraldehyde 3-phosphate  (cytosol)